Lactobacillus pentosus KCA1 (Tjmoutinho/Lactobacillus): Glyoxylate and dicarboxylate metabolism
Organism: Lactiplantibacillus pentosus KCA1
7 reactions and 7 genes.
The model file names no subsystems; reactions are grouped by the subsystem or pathway that their identifiers have in BiGG, VMH, KEGG or MetaCyc, so a group may be only a fragment of its pathway.

1. (R)-Glycerate:NAD+ oxidoreductase (rxn01280_c), EC 1.1.1.60
   NAD + Glycerate <-> NADH + H+ + Tartronate semialdehyde  (cytosol)
   Genes: 1136177_._4_._peg_._2016 or 1136177_._4_._peg_._2016

2. (R)-Glycerate:NADP+ oxidoreductase (rxn01281_c), EC 1.1.1.60
   NADP + Glycerate <-> NADPH + H+ + Tartronate semialdehyde  (cytosol)
   Genes: 1136177_._4_._peg_._2016 or 1136177_._4_._peg_._2016

3. Glycolate:NADP+ oxidoreductase (rxn00324_c), EC 1.1.1.26, 1.1.1.79
   NADP + Glycolate <-> NADPH + Glyoxalate + H+  (cytosol)
   Genes: 1136177_._4_._peg_._219 and 1136177_._4_._peg_._219

4. Glycolate:NAD+ oxidoreductase (rxn00512_c), EC 1.1.1.26, 1.1.1.29, 1.1.99.14
   NAD + Glycolate <-> NADH + Glyoxalate + H+  (cytosol)
   Genes: (1136177_._4_._peg_._219 and 1136177_._4_._peg_._219) or 1136177_._4_._peg_._219

5. 4-hydroxy-2-oxoglutarate glyoxylate-lyase (pyruvate-forming) (rxn00328_c), EC 4.1.3.16, 4.1.3.42
   4-Hydroxy-2-oxoglutarate <-> Pyruvate + Glyoxalate  (cytosol)
   Genes: (1136177_._4_._peg_._3012 and 1136177_._4_._peg_._3012) or 1136177_._4_._peg_._3012

6. glycine synthase (rxn00908_c), EC 1.4.4.2, 1.8.1.4, 2.1.2.10
   NAD + Glycine + Tetrahydrofolate <-> NADH + CO2 + NH3 + 5-10-Methylenetetrahydrofolate  (cytosol)
   Genes: 1136177_._4_._peg_._2159

7. hydroxypyruvate carboxy-lyase (glycolaldehyde-forming) (rxn01014_c), EC 4.1.1.40
   H+ + Hydroxypyruvate <-> CO2 + Glycolaldehyde  (cytosol)
   Genes: 1136177_._4_._peg_._2288 or 1136177_._4_._peg_._2555 or 1136177_._4_._peg_._2560